One subsystem of GCF_902652195.1 (pascalaldo/bigg_models_data), a genome-scale metabolic model of an organism or community that the file does not name: 14 reactions and 17 genes.
The model file names no subsystems; reactions are grouped by the subsystem or pathway that their identifiers have in BiGG, VMH, KEGG or MetaCyc, so a group may be only a fragment of its pathway.

1. Aminopyrimidine aminohydrolase
   H2O + Thiamin → 4-Amino-5-hydroxymethyl-2-methylpyrimidine + 4-Methyl-5-(2-hydroxyethyl)-thiazole + H+  (cytosol)

2. ATP:GTP 3'-diphosphotransferase, EC 2.7.6.5
   ATP + GTP → AMP + Guanosine 3'-diphosphate 5'-triphosphate + H+  (cytosol)
   Genes: CLOINNGCF_902652195_17570

3. NAD kinase
   ATP + Nicotinamide adenine dinucleotide → ADP + Nicotinamide adenine dinucleotide phosphate + H+  (cytosol)
   Genes: CLOINNGCF_902652195_01595

4. Purine-nucleoside phosphorylase
   Phosphate + N Ribosylnicotinamide ⇌ Nicotinamide + Alpha-D-Ribose 1-phosphate + H+  (cytosol)
   Genes: CLOINNGCF_902652195_19345

5. Phosphopantothenate-cysteine ligase
   D-4'-Phosphopantothenate + CTP + L-Cysteine → N-((R)-4-Phosphopantothenoyl)-L-cysteine + CMP + Diphosphate + H+  (cytosol)
   Genes: CLOINNGCF_902652195_05515

6. Riboflavin kinase
   ATP + Riboflavin C17H20N4O6 → ADP + FMN C17H19N4O9P + H+  (cytosol)
   Genes: CLOINNGCF_902652195_11875

7. FMN adenylyltransferase
   ATP + FMN C17H19N4O9P + H+ → Flavin adenine dinucleotide oxidized + Diphosphate  (cytosol)
   Genes: CLOINNGCF_902652195_11875

8. Staphyloferrin A Mediated Iron Acquisition
   Fe2+ + Staphyloferrin A ⇌ Iron bound extracellular staphyloferrin A  (extracellular space)
   Genes: CLOINNGCF_902652195_12140

9. Staphyloferrin B Mediated Iron Acquisition
   Fe2+ + Staphyloferrin B ⇌ Iron bound extracellular staphyloferrin B  (extracellular space)
   Genes: CLOINNGCF_902652195_12140

10. Hydrogen peroxide reductase (thioredoxin), EC 1.11.1.15, 1.11.1.16
   Hydrogen peroxide + Reduced thioredoxin → 2 H2O + Oxidized thioredoxin  (cytosol)
   Genes: CLOINNGCF_902652195_02960 or CLOINNGCF_902652195_03475 or CLOINNGCF_902652195_08895 or CLOINNGCF_902652195_17425 or CLOINNGCF_902652195_18085 or (CLOINNGCF_902652195_00575 and CLOINNGCF_902652195_08895) or (CLOINNGCF_902652195_02960 and CLOINNGCF_902652195_12210) or (CLOINNGCF_902652195_03475 and CLOINNGCF_902652195_08895) or (CLOINNGCF_902652195_07550 and CLOINNGCF_902652195_08895) or (CLOINNGCF_902652195_08895 and CLOINNGCF_902652195_17425)

11. Thiazole phosphate synthesis
   ATP + L-Cysteine + 1-deoxy-D-xylulose 5-phosphate + L-Tyrosine → 4-Hydroxy-benzyl alcohol + 4-Methyl-5-(2-phosphoethyl)-thiazole + L-Alanine + AMP + CO2 + H2O + Diphosphate + H+  (cytosol)
   Genes: CLOINNGCF_902652195_12480

12. Thiamine diphosphokinase
   ATP + Thiamin → AMP + Thiamine diphosphate + H+  (cytosol)
   Genes: CLOINNGCF_902652195_07925

13. GcvH-L complex ADP ribosylation
   N-Lipoyl gcvh-L protein + Nicotinamide adenine dinucleotide → N-Lipoyl ADP-ribose gcvh-L protein + Nicotinamide  (cytosol)

14. GcvH-L complex reverse ADP ribosylation
   N-Lipoyl ADP-ribose gcvh-L protein + H2O → ADPribose + N-Lipoyl gcvh-L protein + H+  (cytosol)
   Genes: CLOINNGCF_902652195_11535

Subsystem: Cofactor and Prosthetic Group Metabolism